Reactions with no subsystem in an organism or community that the file does not name (part 1 of 5)
Subsystem of model_updatedBiggDatabase (BioSystemsUM/bit-analysis), a genome-scale metabolic model of an organism or community that the file does not name. It holds 735 reactions and 325 genes.

1. h2o e+cellb e→2.0glc D e, EC 3.2.1.74, 3.2.1.21
   cellb e Cellobiose + h2o e H2O H2O -> 2 glc D e D-Glucose  (extracellular space)
   Genes: WP_167316235

2. h2o c+salcn6p c⇌g6p B c+2hymeph c
   salcn6p c Salicin 6-phosphate + h2o c H2O H2O <-> 2hymeph c 2-(Hydroxymethyl)phenol + g6p B c Beta D glucose 6 phosphate C6H11O9P  (cytosol)
   Genes: WP_167316235

3. g6p B c⇌f6p c, EC 5.3.1.9
   g6p B c Beta D glucose 6 phosphate C6H11O9P <-> f6p c D-Fructose 6-phosphate  (cytosol)
   Genes: WP_014621107

4. f6p c+gln L c→gam6p c+glu L c, EC 2.6.1.16
   f6p c D-Fructose 6-phosphate + gln L c L-Glutamine -> gam6p c D-Glucosamine 6-phosphate + glu L c L-Glutamate  (cytosol)
   Genes: WP_014621492

5. gam1p c⇌gam6p c, EC 5.4.2.10
   gam1p c D-Glucosamine 1-phosphate <-> gam6p c D-Glucosamine 6-phosphate  (cytosol)
   Genes: WP_011226155

6. gam6p c+h2o c→f6p c+nh4 c, EC 3.5.99.6
   gam6p c D-Glucosamine 6-phosphate + h2o c H2O H2O -> f6p c D-Fructose 6-phosphate + nh4 c Ammonium  (cytosol)
   Genes: WP_041829023

7. atp c+f6p c→adp c+fdp c+h c, EC 2.7.1.11
   atp c ATP C10H12N5O13P3 + f6p c D-Fructose 6-phosphate -> adp c ADP C10H12N5O10P2 + h c H+ + fdp c D-Fructose 1,6-bisphosphate  (cytosol)
   Genes: WP_011681243

8. fdp c+h2o c→f6p c+pi c, EC 3.1.3.11
   fdp c D-Fructose 1,6-bisphosphate + h2o c H2O H2O -> pi c Phosphate + f6p c D-Fructose 6-phosphate  (cytosol)
   Genes: WP_011681130

9. man6p c⇌f6p c, EC 5.3.1.8
   man6p c D-Mannose 6-phosphate <-> f6p c D-Fructose 6-phosphate  (cytosol)
   Genes: WP_011226534

10. g6p c⇌f6p c, EC 5.3.1.9
   g6p c D-Glucose 6-phosphate <-> f6p c D-Fructose 6-phosphate  (cytosol)
   Genes: WP_014621107

11. e4p c+xu5p D c⇌f6p c+g3p c, EC 2.2.1.1
   xu5p D c D-Xylulose 5-phosphate + e4p c D-Erythrose 4-phosphate <-> g3p c Glyceraldehyde 3-phosphate + f6p c D-Fructose 6-phosphate  (cytosol)
   Genes: WP_011680734

12. g3p c+nad c+pi c→13dpg c+nadh c
   pi c Phosphate + g3p c Glyceraldehyde 3-phosphate + nad c Nicotinamide adenine dinucleotide -> 13dpg c 3-Phospho-D-glyceroyl phosphate + nadh c Nicotinamide adenine dinucleotide - reduced  (cytosol)
   Genes: WP_014621967

13. 3pg c+atp c⇌13dpg c+adp c, EC 2.7.2.3
   3pg c 3-Phospho-D-glycerate + atp c ATP C10H12N5O13P3 <-> 13dpg c 3-Phospho-D-glyceroyl phosphate + adp c ADP C10H12N5O10P2  (cytosol)
   Genes: WP_011681644

14. 13dpg c+nadph c→g3p c+nadp c+pi c
   13dpg c 3-Phospho-D-glyceroyl phosphate + nadph c Nicotinamide adenine dinucleotide phosphate - reduced -> pi c Phosphate + nadp c Nicotinamide adenine dinucleotide phosphate + g3p c Glyceraldehyde 3-phosphate  (cytosol)
   Genes: WP_014621967

15. r5p c+xu5p D c⇌g3p c+s7p c, EC 2.2.1.1
   r5p c Alpha-D-Ribose 5-phosphate + xu5p D c D-Xylulose 5-phosphate <-> g3p c Glyceraldehyde 3-phosphate + s7p c Sedoheptulose 7-phosphate  (cytosol)
   Genes: WP_011680734

16. dhap c⇌g3p c, EC 5.3.1.1
   dhap c Dihydroxyacetone phosphate <-> g3p c Glyceraldehyde 3-phosphate  (cytosol)
   Genes: WP_002946314

17. g3p c+nad c+pi c⇌13dpg c+h c+nadh c, EC 1.2.1.59, 1.2.1.12
   pi c Phosphate + g3p c Glyceraldehyde 3-phosphate + nad c Nicotinamide adenine dinucleotide <-> 13dpg c 3-Phospho-D-glyceroyl phosphate + h c H+ + nadh c Nicotinamide adenine dinucleotide - reduced  (cytosol)
   Genes: WP_014621967

18. h c+nadph c+skgmeACP c→nadp c+3hgmeACP c
   h c H+ + nadph c Nicotinamide adenine dinucleotide phosphate - reduced + skgmeACP c 3-Ketoglutaryl-ACP methyl ester -> nadp c Nicotinamide adenine dinucleotide phosphate + 3hgmeACP c 3-Hydroxyglutaryl-ACP methyl ester  (cytosol)
   Genes: WP_002949780

19. 3hgmeACP c→egmeACP c+h2o c
   3hgmeACP c 3-Hydroxyglutaryl-ACP methyl ester -> egmeACP c Enoylglutaryl-[acyl-carrier protein] methyl ester + h2o c H2O H2O  (cytosol)
   Genes: WP_002885470

20. hom L c+nadp c⇌aspsa c+h c+nadph c, EC 1.1.1.3
   hom L c L-Homoserine + nadp c Nicotinamide adenine dinucleotide phosphate <-> h c H+ + nadph c Nicotinamide adenine dinucleotide phosphate - reduced + aspsa c L-Aspartate 4-semialdehyde  (cytosol)
   Genes: WP_014621231

21. aspsa c+pyr c→23dhdp c+h c+2.0h2o c
   aspsa c L-Aspartate 4-semialdehyde + pyr c Pyruvate -> 23dhdp c 2,3-Dihydrodipicolinate + h c H+ + 2 h2o c H2O H2O  (cytosol)
   Genes: WP_014608458

22. 23dhdp c+h c+nadph c→nadp c+thdp c, EC 1.3.1.26
   23dhdp c 2,3-Dihydrodipicolinate + h c H+ + nadph c Nicotinamide adenine dinucleotide phosphate - reduced -> thdp c 2,3,4,5-Tetrahydrodipicolinate + nadp c Nicotinamide adenine dinucleotide phosphate  (cytosol)
   Genes: WP_004197279

23. h c+nadph c+13m3otdACP c⇌nadp c+13m3htdACP c
   h c H+ + nadph c Nicotinamide adenine dinucleotide phosphate - reduced + 13m3otdACP c 13-methyl-3-oxo-tetra-decanoyl-ACP <-> 13m3htdACP c 13-methyl-3-hydroxy-tetra-decanoyl-ACP + nadp c Nicotinamide adenine dinucleotide phosphate  (cytosol)
   Genes: WP_002949780

24. 13m3htdACP c⇌h2o c+13mttd2eACP c
   13m3htdACP c 13-methyl-3-hydroxy-tetra-decanoyl-ACP <-> h2o c H2O H2O + 13mttd2eACP c 13-methyl-trans-tetra-dec-2-enoyl-ACP  (cytosol)
   Genes: WP_002885470

25. glyc3p c+nadp c⇌dhap c+h c+nadph c, EC 1.1.1.94
   nadp c Nicotinamide adenine dinucleotide phosphate + glyc3p c Glycerol 3-phosphate <-> h c H+ + nadph c Nicotinamide adenine dinucleotide phosphate - reduced + dhap c Dihydroxyacetone phosphate  (cytosol)
   Genes: WP_011226601

26. f1p c⇌dhap c+glyald c, EC 4.1.2.13
   f1p c D-Fructose 1-phosphate <-> glyald c D-Glyceraldehyde + dhap c Dihydroxyacetone phosphate  (cytosol)
   Genes: WP_014608782

27. dhap c+h c+nadh c→glyc3p c+nad c, EC 1.1.1.94, 1.1.1.8
   h c H+ + nadh c Nicotinamide adenine dinucleotide - reduced + dhap c Dihydroxyacetone phosphate -> glyc3p c Glycerol 3-phosphate + nad c Nicotinamide adenine dinucleotide  (cytosol)
   Genes: WP_011226601

28. glyc3p c+act c→pi c+1ag3p c
   glyc3p c Glycerol 3-phosphate + act c Average acetyl-PO4- molecule -> pi c Phosphate + 1ag3p c 1-Acyl-sn-glycerol 3-phosphate  (cytosol)
   Genes: WP_002950167

29. 1ag3p c+acACP MRSA c→0.114ACP c+ptdoh MRSA c
   1ag3p c 1-Acyl-sn-glycerol 3-phosphate + acACP MRSA c Average acyl ACP molecule -> ptdoh MRSA c Phosphatidic acid + 0.114 ACP c Acyl carrier protein  (cytosol)
   Genes: WP_014621872

30. ACP c+ivcoa c⇌coa c+isovACP c
   ACP c Acyl carrier protein + ivcoa c Isovaleryl-CoA <-> isovACP c Isovaleryl-ACP + coa c Coenzyme A  (cytosol)
   Genes: WP_014621184

31. 3mop c+coa c+nad c→co2 c+nadh c+2mbcoa c, EC 1.2.1.25
   nad c Nicotinamide adenine dinucleotide + 3mop c (S)-3-Methyl-2-oxopentanoate + coa c Coenzyme A -> 2mbcoa c 2-Methylbutanoyl-CoA + nadh c Nicotinamide adenine dinucleotide - reduced + co2 c CO2 CO2  (cytosol)

32. coa c+2mbdhl c⇌2mbcoa c+dhlam c
   2mbdhl c S-(2-Methylbutanoyl)-dihydrolipoamide + coa c Coenzyme A <-> 2mbcoa c 2-Methylbutanoyl-CoA + dhlam_c_Dihydrolipoamide C8H17NOS2  (cytosol)
   Genes: WP_014621593

33. pi c+2mbcoa c→coa c+2mb p c
   pi c Phosphate + 2mbcoa c 2-Methylbutanoyl-CoA -> 2mb p c 2 methylbutanoyl p + coa c Coenzyme A  (cytosol)
   Genes: WP_024703942

34. adp c+2mb p c→atp c+2mba c
   adp c ADP C10H12N5O10P2 + 2mb p c 2 methylbutanoyl p -> 2mba c 2 methyl butanoic acid + atp c ATP C10H12N5O13P3  (cytosol)
   Genes: WP_014622001

35. accoa c+pi c⇌actp c+coa c, EC 2.3.1.8
   pi c Phosphate + accoa c Acetyl-CoA <-> actp c Acetyl phosphate + coa c Coenzyme A  (cytosol)
   Genes: WP_024703942

36. ac c+atp c⇌actp c+adp c, EC 2.7.2.1, 2.7.2.15
   ac c Acetate + atp c ATP C10H12N5O13P3 <-> adp c ADP C10H12N5O10P2 + actp c Acetyl phosphate  (cytosol)
   Genes: WP_014622001

37. coa c+adhlam c⇌accoa c+dhlam c, EC 2.3.1.12, 2.3.1.168
   adhlam c S-Acetyldihydrolipoamide + coa c Coenzyme A <-> accoa c Acetyl-CoA + dhlam_c_Dihydrolipoamide C8H17NOS2  (cytosol)
   Genes: WP_014621593

38. accoa c+gam1p c→acgam1p c+coa c+h c, EC 2.3.1.4, 2.3.1.157
   accoa c Acetyl-CoA + gam1p c D-Glucosamine 1-phosphate -> h c H+ + acgam1p c N-Acetyl-D-glucosamine 1-phosphate + coa c Coenzyme A  (cytosol)
   Genes: WP_011680891

39. acgam1p c+h c+utp c⇌ppi c+udpacgal c, EC 2.7.7.23
   utp c UTP C9H11N2O15P3 + h c H+ + acgam1p c N-Acetyl-D-glucosamine 1-phosphate <-> ppi c Diphosphate + udpacgal c UDP-N-acetyl-D-galactosamine  (cytosol)
   Genes: WP_011680891

40. atp c+h c+nicrnt c⇌dnad c+ppi c, EC 2.7.7.18, 2.7.7.1
   h c H+ + nicrnt c Nicotinate D-ribonucleotide + atp c ATP C10H12N5O13P3 <-> dnad c Deamino-NAD+ + ppi c Diphosphate  (cytosol)
   Genes: WP_002951698

41. atp c+dnad c+nh4 c→amp c+h c+nad c+ppi c, EC 6.3.5.1, 6.3.1.5
   dnad c Deamino-NAD+ + atp c ATP C10H12N5O13P3 + nh4 c Ammonium -> amp c AMP C10H12N5O7P + h c H+ + nad c Nicotinamide adenine dinucleotide + ppi c Diphosphate  (cytosol)
   Genes: WP_002949400

42. h c+malACP c+palmACP c→ACP c+co2 c+h2o c+ocdcyaACP c
   h c H+ + malACP c Malonyl-[acyl-carrier protein] + palmACP c Palmitoyl-ACP (n-C16:0ACP) -> co2 c CO2 CO2 + ACP c Acyl carrier protein + ocdcyaACP c Octadecynoyl ACP n C182ACP C29H51N2O8PRS + h2o c H2O H2O  (cytosol)

43. coa c+myrsACP c⇌ACP c+tdcoa c
   myrsACP c Myristoyl-ACP (n-C14:0ACP) + coa c Coenzyme A <-> ACP c Acyl carrier protein + tdcoa c Tetradecanoyl-CoA (n-C14:0CoA)  (cytosol)
   Genes: WP_014621184

44. ACP c+accoa c⇌acACP c+coa c, EC 2.3.1.180, 2.3.1.179, 2.3.1.86, 2.3.1.85, 2.3.1.41, 2.3.1.38
   accoa c Acetyl-CoA + ACP c Acyl carrier protein <-> acACP c Acetyl-ACP + coa c Coenzyme A  (cytosol)
   Genes: WP_002949773 or WP_011680782

45. acACP c+h c+malACP c→ACP c+actACP c+co2 c, EC 2.3.1.180, 2.3.1.179, 2.3.1.86, 2.3.1.85, 2.3.1.41
   h c H+ + malACP c Malonyl-[acyl-carrier protein] + acACP c Acetyl-ACP -> actACP c Acetoacetyl-ACP + co2 c CO2 CO2 + ACP c Acyl carrier protein  (cytosol)
   Genes: WP_011680782

46. ACP c+2mbcoa c⇌coa c+2mbutACP c
   2mbcoa c 2-Methylbutanoyl-CoA + ACP c Acyl carrier protein <-> 2mbutACP c 2-methylbutyryl-ACP + coa c Coenzyme A  (cytosol)
   Genes: WP_014621184

47. h c+malACP c+2mbutACP c→ACP c+co2 c+4m3ohexACP c
   h c H+ + 2mbutACP c 2-methylbutyryl-ACP + malACP c Malonyl-[acyl-carrier protein] -> co2 c CO2 CO2 + ACP c Acyl carrier protein + 4m3ohexACP c 4-methyl-3-oxo-hexanoyl-ACP  (cytosol)

48. h c+nadph c+4m3ohexACP c⇌nadp c+4m3hhexACP c
   h c H+ + nadph c Nicotinamide adenine dinucleotide phosphate - reduced + 4m3ohexACP c 4-methyl-3-oxo-hexanoyl-ACP <-> nadp c Nicotinamide adenine dinucleotide phosphate + 4m3hhexACP c 4-methyl-3-hydroxy-hexanoyl-ACP  (cytosol)
   Genes: WP_002949780

49. 4m3hhexACP c⇌h2o c+4methex2eACP c
   4m3hhexACP c 4-methyl-3-hydroxy-hexanoyl-ACP <-> 4methex2eACP c 4-methyl-trans-hex-2-enoyl-ACP + h2o c H2O H2O  (cytosol)
   Genes: WP_002885470

50. 2dhp c+h c+nadph c⇌nadp c+pant R c, EC 1.1.1.169
   h c H+ + nadph c Nicotinamide adenine dinucleotide phosphate - reduced + 2dhp c 2-Dehydropantoate <-> nadp c Nicotinamide adenine dinucleotide phosphate + pant R c (R)-Pantoate  (cytosol)
   Genes: WP_014621038

51. h c+nadph c+14m3ohdACP c⇌nadp c+14m3hdACP c
   h c H+ + nadph c Nicotinamide adenine dinucleotide phosphate - reduced + 14m3ohdACP c 14-methyl-3-oxo-hexa-decanoyl-ACP <-> 14m3hdACP c 14-methyl-3-hydroxy-hexa-decanoyl-ACP + nadp c Nicotinamide adenine dinucleotide phosphate  (cytosol)
   Genes: WP_002949780

52. 14m3hdACP c⇌h2o c+14mthdeACP c
   14m3hdACP c 14-methyl-3-hydroxy-hexa-decanoyl-ACP <-> h2o c H2O H2O + 14mthdeACP c 14-methyl-trans-hexa-dec-2-enoyl-ACP  (cytosol)
   Genes: WP_002885470

53. h c+nadph c+123oxtACP c⇌nadp c+12m3htdACP c
   h c H+ + nadph c Nicotinamide adenine dinucleotide phosphate - reduced + 123oxtACP c 12-methyl-3-oxo-tetra-decanoyl-ACP <-> nadp c Nicotinamide adenine dinucleotide phosphate + 12m3htdACP c 12-methyl-3-hydroxy-tetra-decanoyl-ACP  (cytosol)
   Genes: WP_002949780

54. 12m3htdACP c⇌h2o c+12methtetdec2 c
   12m3htdACP c 12-methyl-3-hydroxy-tetra-decanoyl-ACP <-> 12methtetdec2 c 12-methyl-trans-tetra-dec-2-enoyl-ACP + h2o c H2O H2O  (cytosol)
   Genes: WP_002885470

55. h c+nadph c+6m3ohACP c⇌nadp c+6m3hhACP c
   h c H+ + nadph c Nicotinamide adenine dinucleotide phosphate - reduced + 6m3ohACP c 6-methyl-3-oxo-heptanoyl-ACP <-> nadp c Nicotinamide adenine dinucleotide phosphate + 6m3hhACP c 6-methyl-3-hydroxy-heptanoyl-ACP  (cytosol)
   Genes: WP_002949780

56. 6m3hhACP c⇌h2o c+6mth2eACP c
   6m3hhACP c 6-methyl-3-hydroxy-heptanoyl-ACP <-> 6mth2eACP c 6-methyl-trans-hept-2-enoyl-ACP + h2o c H2O H2O  (cytosol)
   Genes: WP_002885470

57. h c+nadph c+8m3oxACP c⇌nadp c+8m3hnACP c
   h c H+ + nadph c Nicotinamide adenine dinucleotide phosphate - reduced + 8m3oxACP c 8-methyl-3-oxo-nonanoyl-ACP <-> 8m3hnACP c 8-methyl-3-hydroxy-nonanoyl-ACP + nadp c Nicotinamide adenine dinucleotide phosphate  (cytosol)
   Genes: WP_002949780

58. 8m3hnACP c⇌h2o c+8mtn2eACP c
   8m3hnACP c 8-methyl-3-hydroxy-nonanoyl-ACP <-> 8mtn2eACP c 8-methyl-trans-non-2-enoyl-ACP + h2o c H2O H2O  (cytosol)
   Genes: WP_002885470

59. h c+nadph c+4m3opACP c⇌nadp c+4m3hpAPC c
   h c H+ + nadph c Nicotinamide adenine dinucleotide phosphate - reduced + 4m3opACP c 4-methyl-3-oxo-pentanoyl-ACP <-> nadp c Nicotinamide adenine dinucleotide phosphate + 4m3hpAPC c 4-methyl-3-hydroxy-pentanoyl-ACP  (cytosol)
   Genes: WP_002949780

60. 4m3hpAPC c⇌h2o c+4mtpACP c
   4m3hpAPC c 4-methyl-3-hydroxy-pentanoyl-ACP <-> 4mtpACP c 4-methyl-trans-pent-2-enoyl-ACP + h2o c H2O H2O  (cytosol)
   Genes: WP_002885470

61. betald c+h2o c+nadp c→glyb c+2.0h c+nadph c, EC 1.2.1.8
   nadp c Nicotinamide adenine dinucleotide phosphate + betald c Betaine aldehyde + h2o c H2O H2O -> 2 h c H+ + nadph c Nicotinamide adenine dinucleotide phosphate - reduced + glyb c Glycine betaine  (cytosol)
   Genes: WP_002951091

62. h c+malACP c+hedACP c→ACP c+co2 c+3oodACP c
   h c H+ + malACP c Malonyl-[acyl-carrier protein] + hedACP c Hexadecanoyl-acp -> co2 c CO2 CO2 + 3oodACP c 3-Oxooctodecanoyl-ACP + ACP c Acyl carrier protein  (cytosol)

63. h c+nadph c+3oodACP c⇌nadp c+3hodACP c
   h c H+ + nadph c Nicotinamide adenine dinucleotide phosphate - reduced + 3oodACP c 3-Oxooctodecanoyl-ACP <-> 3hodACP c 3-Hydroxyoctodecanoyl-ACP + nadp c Nicotinamide adenine dinucleotide phosphate  (cytosol)
   Genes: WP_002949780

64. 3hodACP c⇌h2o c+to2eACP c
   3hodACP c 3-Hydroxyoctodecanoyl-ACP <-> to2eACP c Trans-Octodec-2-enoyl-ACP + h2o c H2O H2O  (cytosol)
   Genes: WP_002885470

65. h c+nadph c+6m3oACP c⇌nadp c+6m3hoACP c
   6m3oACP c 6-methyl-3-oxo-octanoyl-ACP + h c H+ + nadph c Nicotinamide adenine dinucleotide phosphate - reduced <-> 6m3hoACP c 6-methyl-3-hydroxy-octanoyl-ACP + nadp c Nicotinamide adenine dinucleotide phosphate  (cytosol)
   Genes: WP_002949780

66. 6m3hoACP c⇌h2o c+6mto2eACP c
   6m3hoACP c 6-methyl-3-hydroxy-octanoyl-ACP <-> 6mto2eACP c 6-methyl-trans-oct-2-enoyl-ACP + h2o c H2O H2O  (cytosol)
   Genes: WP_002885470

67. h2o c+nadp c+epquetrna c→h c+nadph c+quetrna c
   nadp c Nicotinamide adenine dinucleotide phosphate + epquetrna c Epoxyqueuosine34 in tRNA + h2o c H2O H2O -> h c H+ + nadph c Nicotinamide adenine dinucleotide phosphate - reduced + quetrna c Quenosine34 tRNA  (cytosol)
   Genes: WP_041829051

68. h c+hdeacp c+malacp c→co2 c+3oxocdacp c+acp c
   h c H+ + hdeacp c Hexadecanoyl acyl carrier protein + malacp_c_Malonyl acyl carrier protein -> co2 c CO2 CO2 + 3oxocdacp c 3 Oxooctadecanoyl acp + acp c Acyl carrier Protein  (cytosol)
   Genes: WP_011680782

69. h c+nadph c+3oxocdacp c→nadp c+3hocdacp c
   h c H+ + nadph c Nicotinamide adenine dinucleotide phosphate - reduced + 3oxocdacp c 3 Oxooctadecanoyl acp -> nadp c Nicotinamide adenine dinucleotide phosphate + 3hocdacp c 3R 3 Hydroxyoctadecanoyl acyl carrier protein  (cytosol)
   Genes: WP_002949780

70. 3hocdacp c→h2o c+2tocdacp c
   3hocdacp c 3R 3 Hydroxyoctadecanoyl acyl carrier protein -> 2tocdacp c Trans Octadec 2 enoyl acyl carrier protein + h2o c H2O H2O  (cytosol)
   Genes: WP_002885470

71. 2.0h c+nadph c+1p3h5c c⇌nadp c+4hpro LT c, EC 1.5.1.2, 1.5.1.12
   2 h c H+ + nadph c Nicotinamide adenine dinucleotide phosphate - reduced + 1p3h5c c L 1 Pyrroline 3 hydroxy 5 carboxylate C5H6NO3 <-> 4hpro LT c Trans 4 Hydroxy L proline C5H9NO3 + nadp c Nicotinamide adenine dinucleotide phosphate  (cytosol)
   Genes: WP_011226616

72. 3hddecACP c+nadp c⇌h c+nadph c+3oxddACP c
   nadp c Nicotinamide adenine dinucleotide phosphate + 3hddecACP c (R)-3-Hydroxydodecanoyl-[acyl-carrier protein] <-> h c H+ + nadph c Nicotinamide adenine dinucleotide phosphate - reduced + 3oxddACP c 3-oxododecanoyl-acp  (cytosol)
   Genes: WP_002949780

73. h c+malACP c+4mpACP c→ACP c+co2 c+6m3ohACP c
   h c H+ + malACP c Malonyl-[acyl-carrier protein] + 4mpACP c 4-methyl-pentanoyl-ACP -> co2 c CO2 CO2 + ACP c Acyl carrier protein + 6m3ohACP c 6-methyl-3-oxo-heptanoyl-ACP  (cytosol)

74. ACP c+ibcoa c⇌coa c+isobutACP c
   ibcoa c Isobutyryl-CoA + ACP c Acyl carrier protein <-> coa c Coenzyme A + isobutACP c Isobutyryl-ACP  (cytosol)
   Genes: WP_014621184

75. accoa c+gly c⇌2aobut c+coa c, EC 2.3.1.37, 2.3.1.29
   accoa c Acetyl-CoA + gly c Glycine <-> 2aobut c L-2-Amino-3-oxobutanoate + coa c Coenzyme A  (cytosol)
   Genes: WP_152902827

76. dhlam c+ibcoa c⇌coa c+2mpdhl c
   dhlam_c_Dihydrolipoamide C8H17NOS2 + ibcoa c Isobutyryl-CoA <-> 2mpdhl c S-(2-Methylpropanoyl)-dihydrolipoamide + coa c Coenzyme A  (cytosol)
   Genes: WP_014621593

77. coa c+nad c+pyr c→accoa c+co2 c+nadh c, EC 1.2.4.1, 1.2.1.51, 1.8.1.4, 2.3.1.12
   nad c Nicotinamide adenine dinucleotide + pyr c Pyruvate + coa c Coenzyme A -> accoa c Acetyl-CoA + nadh c Nicotinamide adenine dinucleotide - reduced + co2 c CO2 CO2  (cytosol)

78. accoa c+20.0h c+7.0malcoa c+14.0nadph c→7.0co2 c+8.0coa c+6.0h2o c+hdca c+14.0nadp c, EC 2.3.1.85, 2.3.1.41
   accoa c Acetyl-CoA + 20 h c H+ + 14 nadph c Nicotinamide adenine dinucleotide phosphate - reduced + 7 malcoa c Malonyl CoA C24H33N7O19P3S -> 7 co2 c CO2 CO2 + 14 nadp c Nicotinamide adenine dinucleotide phosphate + hdca c Hexadecanoate (n-C16:0) + 6 h2o c H2O H2O + 8 coa c Coenzyme A  (cytosol)

79. sbzcoa c⇌coa c+dhna c, EC 4.1.3.36
   sbzcoa c O-Succinylbenzoyl-CoA <-> dhna c 1,4-Dihydroxy-2-naphthoate + coa c Coenzyme A  (cytosol)
   Genes: WP_002949770

80. 4mop c+coa c+nad c→co2 c+nadh c+ivcoa c, EC 1.2.1.25
   nad c Nicotinamide adenine dinucleotide + 4mop c 4-Methyl-2-oxopentanoate + coa c Coenzyme A -> nadh c Nicotinamide adenine dinucleotide - reduced + co2 c CO2 CO2 + ivcoa c Isovaleryl-CoA  (cytosol)

81. pi c+ivcoa c→coa c+iv p c
   pi c Phosphate + ivcoa c Isovaleryl-CoA -> iv p c Isovaleryl phosphate + coa c Coenzyme A  (cytosol)
   Genes: WP_024703942

82. ala L c+h c+pmcoa c⇌8aonn c+co2 c+coa c, EC 2.3.1.47
   pmcoa c Pimeloyl-CoA + h c H+ + ala L c L-Alanine <-> 8aonn c 8-Amino-7-oxononanoate + co2 c CO2 CO2 + coa c Coenzyme A  (cytosol)
   Genes: WP_152902827

83. 8aonn c+amet c⇌amob c+dann c, EC 2.6.1.62
   8aonn c 8-Amino-7-oxononanoate + amet c S-Adenosyl-L-methionine <-> dann c 7,8-Diaminononanoate + amob c S-Adenosyl-4-methylthio-2-oxobutanoate  (cytosol)
   Genes: WP_011680827

84. apoACP c+coa c→h c+pap c+acp c
   apoACP c Apoprotein [acyl carrier protein] + coa c Coenzyme A -> h c H+ + pap c Adenosine 3',5'-bisphosphate + acp c Acyl carrier Protein  (cytosol)

85. malcoa c+acp c→coa c+malacp c
   acp c Acyl carrier Protein + malcoa c Malonyl CoA C24H33N7O19P3S -> malacp_c_Malonyl acyl carrier protein + coa c Coenzyme A  (cytosol)
   Genes: WP_014621184

86. coa c+acadl c⇌accoa c+amp c
   acadl_c_Acetyl adenylate + coa c Coenzyme A <-> amp c AMP C10H12N5O7P + accoa c Acetyl-CoA  (cytosol)
   Genes: WP_011681022

87. coa c+h c+hmgcoa c←aacoa c+accoa c+h2o c, EC 2.3.3.10
   accoa c Acetyl-CoA + aacoa c Acetoacetyl-CoA + h2o c H2O H2O -> h c H+ + hmgcoa c Hydroxymethylglutaryl CoA C27H39N7O20P3S + coa c Coenzyme A  (cytosol)
   Genes: WP_011680902

88. 2.0coa c→coa2s c
   2 coa c Coenzyme A -> coa2s c Coenzyme A disulfide  (cytosol)
   Genes: WP_011681305

89. coa c+pyr c→accoa c+for c, EC 2.3.1.54
   pyr c Pyruvate + coa c Coenzyme A -> accoa c Acetyl-CoA + for c Formate  (cytosol)

90. accoa c+h2o c+oaa c→cit c+coa c+h c, EC 2.3.3.3, 2.3.3.1, 2.3.3.16
   accoa c Acetyl-CoA + oaa c Oxaloacetate + h2o c H2O H2O -> h c H+ + cit c Citrate + coa c Coenzyme A  (cytosol)
   Genes: WP_014621728

91. cit c⇌acon C c+h2o c, EC 4.2.1.3
   cit c Citrate <-> acon C c Cis-Aconitate + h2o c H2O H2O  (cytosol)
   Genes: WP_014621729

92. acon C c+h2o c⇌icit c, EC 4.2.1.3
   acon C c Cis-Aconitate + h2o c H2O H2O <-> icit c Isocitrate  (cytosol)
   Genes: WP_014621729

93. icit c+nadp c⇌akg c+co2 c+nadph c, EC 1.1.1.42
   icit c Isocitrate + nadp c Nicotinamide adenine dinucleotide phosphate <-> akg c 2-Oxoglutarate + nadph c Nicotinamide adenine dinucleotide phosphate - reduced + co2 c CO2 CO2  (cytosol)
   Genes: WP_014621727 or WP_011681247

94. akg c+ala B c⇌glu L c+msa c
   akg c 2-Oxoglutarate + ala B c Beta-Alanine <-> glu L c L-Glutamate + msa c Malonate semialdehyde  (cytosol)
   Genes: WP_011680827

95. akg c+orn c⇌glu L c+glu5sa c, EC 2.6.1.13
   akg c 2-Oxoglutarate + orn c Ornithine <-> glu L c L-Glutamate + glu5sa c L-Glutamate 5-semialdehyde  (cytosol)
   Genes: WP_011680827

96. glu L c+h2o c+nad c→akg c+h c+nadh c+nh4 c, EC 1.4.1.3, 1.4.1.4, 1.4.1.2
   glu L c L-Glutamate + nad c Nicotinamide adenine dinucleotide + h2o c H2O H2O -> akg c 2-Oxoglutarate + h c H+ + nadh c Nicotinamide adenine dinucleotide - reduced + nh4 c Ammonium  (cytosol)
   Genes: WP_011680803

97. glu L c+nal2a6o c⇌akg c+n6all26d c
   nal2a6o c N-Acetyl-L-2-amino-6-oxopimelate + glu L c L-Glutamate <-> akg c 2-Oxoglutarate + n6all26d c N6-Acetyl-LL-2,6-diaminoheptanedioate  (cytosol)
   Genes: WP_011680827

98. akg c+asp L c⇌glu L c+oaa c, EC 2.6.1.1
   akg c 2-Oxoglutarate + asp L c L-Aspartate <-> glu L c L-Glutamate + oaa c Oxaloacetate  (cytosol)
   Genes: WP_011680586 or WP_014621227 or WP_014621460 or WP_011226456 or WP_011680761 or WP_014621827

99. 3php c+glu L c→akg c+pser L c, EC 2.6.1.52
   glu L c L-Glutamate + 3php c 3-Phosphohydroxypyruvate -> pser L c O-Phospho-L-serine + akg c 2-Oxoglutarate  (cytosol)
   Genes: WP_011227455

100. akg c+nal2a6o c→glu L c+n6all26d c
   nal2a6o c N-Acetyl-L-2-amino-6-oxopimelate + akg c 2-Oxoglutarate -> glu L c L-Glutamate + n6all26d c N6-Acetyl-LL-2,6-diaminoheptanedioate  (cytosol)
   Genes: WP_011680586 or WP_014621227 or WP_014621460 or WP_011226456 or WP_014621827

101. atp c+glu L c+trnaglu c→amp c+glutrna c+ppi c, EC 6.1.1.17, 6.1.1.24
   trnaglu c TRNA (Glu) + glu L c L-Glutamate + atp c ATP C10H12N5O13P3 -> amp c AMP C10H12N5O7P + ppi c Diphosphate + glutrna c L-Glutamyl-tRNA(Glu)  (cytosol)
   Genes: WP_002953532

102. atp c+gln L c+glutrna c+h2o c→adp c+glntrna c+glu L c+h c+pi c
   atp c ATP C10H12N5O13P3 + h2o c H2O H2O + gln L c L-Glutamine + glutrna c L-Glutamyl-tRNA(Glu) -> pi c Phosphate + adp c ADP C10H12N5O10P2 + h c H+ + glu L c L-Glutamate + glntrna c L-Glutaminyl-tRNA(Gln)  (cytosol)

103. acorn c+glu L c⇌acglu c+orn L c, EC 2.3.1.35
   glu L c L-Glutamate + acorn c N2-Acetyl-L-ornithine <-> acglu c N-Acetyl-L-glutamate + orn__L_c_L Ornithine C5H13N2O2  (cytosol)
   Genes: WP_014621229

104. acglu c+atp c→acg5p c+adp c, EC 2.7.2.8
   acglu c N-Acetyl-L-glutamate + atp c ATP C10H12N5O13P3 -> adp c ADP C10H12N5O10P2 + acg5p c N-Acetyl-L-glutamyl 5-phosphate  (cytosol)
   Genes: WP_014608052

105. acg5sa c+nadp c+pi c⇌acg5p c+h c+nadph c, EC 1.2.1.38
   pi c Phosphate + nadp c Nicotinamide adenine dinucleotide phosphate + acg5sa c N-Acetyl-L-glutamate 5-semialdehyde <-> acg5p c N-Acetyl-L-glutamyl 5-phosphate + h c H+ + nadph c Nicotinamide adenine dinucleotide phosphate - reduced  (cytosol)
   Genes: WP_014621228

106. gthox c+h c+nadph c→2.0gthrd c+nadp c, EC 1.8.1.7
   h c H+ + nadph c Nicotinamide adenine dinucleotide phosphate - reduced + gthox c Oxidized glutathione -> nadp c Nicotinamide adenine dinucleotide phosphate + 2 gthrd c Reduced glutathione  (cytosol)
   Genes: WP_014621191 or WP_014608095

107. h c+nadph c+14m3opACP c⇌nadp c+14m3hpACP c
   h c H+ + nadph c Nicotinamide adenine dinucleotide phosphate - reduced + 14m3opACP c 14-methyl-3-oxo-pentadecanoyl-ACP <-> nadp c Nicotinamide adenine dinucleotide phosphate + 14m3hpACP c 14-methyl-3-hydroxy-pentadecanoyl-ACP  (cytosol)
   Genes: WP_002949780

108. 14m3hpACP c⇌h2o c+14mtp2eACP c
   14m3hpACP c 14-methyl-3-hydroxy-pentadecanoyl-ACP <-> 14mtp2eACP c 14-methyl-trans-pentadec-2-enoyl-ACP + h2o c H2O H2O  (cytosol)
   Genes: WP_002885470

109. 3omrsACP c+h c+nadph c⇌3hmrsACP c+nadp c, EC 1.1.1.100, 2.3.1.86, 2.3.1.85
   h c H+ + nadph c Nicotinamide adenine dinucleotide phosphate - reduced + 3omrsACP c 3-Oxotetradecanoyl-[acyl-carrier protein] <-> nadp c Nicotinamide adenine dinucleotide phosphate + 3hmrsACP c (R)-3-Hydroxytetradecanoyl-[acyl-carrier protein]  (cytosol)
   Genes: WP_002949780

110. 3hmrsACP c→h2o c+tmrs2eACP c, EC 2.3.1.86, 2.3.1.85, 4.2.1.59, 4.2.1.61
   3hmrsACP c (R)-3-Hydroxytetradecanoyl-[acyl-carrier protein] -> h2o c H2O H2O + tmrs2eACP c Trans-Tetradec-2-enoyl-[acyl-carrier protein]  (cytosol)
   Genes: WP_002885470

111. h2o c+nadp c+sucsal c→2.0h c+nadph c+succ c, EC 1.2.1.79, 1.2.1.16
   sucsal c Succinic semialdehyde + nadp c Nicotinamide adenine dinucleotide phosphate + h2o c H2O H2O -> 2 h c H+ + nadph c Nicotinamide adenine dinucleotide phosphate - reduced + succ c Succinate  (cytosol)
   Genes: WP_002951091

112. 2.0h c+malACP c+nadph c+palmACP c→3hoctaACP c+ACP c+co2 c+nadp c
   2 h c H+ + nadph c Nicotinamide adenine dinucleotide phosphate - reduced + malACP c Malonyl-[acyl-carrier protein] + palmACP c Palmitoyl-ACP (n-C16:0ACP) -> 3hoctaACP c (R)-3-Hydroxyoctadecanoyl-[acyl-carrier protein] + co2 c CO2 CO2 + ACP c Acyl carrier protein + nadp c Nicotinamide adenine dinucleotide phosphate  (cytosol)

113. ACP c+malcoa c⇌coa c+malACP c, EC 2.3.1.86, 2.3.1.85, 2.3.1.39
   ACP c Acyl carrier protein + malcoa c Malonyl CoA C24H33N7O19P3S <-> malACP c Malonyl-[acyl-carrier protein] + coa c Coenzyme A  (cytosol)
   Genes: WP_014621184

114. accoa c+h2o c+thdp c⇌coa c+acamoxm c, EC 2.3.1.89
   accoa c Acetyl-CoA + thdp c 2,3,4,5-Tetrahydrodipicolinate + h2o c H2O H2O <-> coa c Coenzyme A + acamoxm c N Acetyl L 2 amino 6 oxopimelate C9H11NO6  (cytosol)
   Genes: WP_002951996

115. accoa c+hom L c⇌coa c+achms c, EC 2.3.1.31
   accoa c Acetyl-CoA + hom L c L-Homoserine <-> achms c O Acetyl L homoserine C6H11NO4 + coa c Coenzyme A  (cytosol)
   Genes: WP_011681256

116. h2s c+achms c→ac c+h c+hcys L c, EC 2.5.1.49
   achms c O Acetyl L homoserine C6H11NO4 + h2s c Hydrogen sulfide -> ac c Acetate + h c H+ + hcys L c L-Homocysteine  (cytosol)
   Genes: WP_011681066 or WP_002946733 or WP_014621566

117. acser c+trdrd c+tsul c⇌ac c+cys L c+so3 c+trdox c
   acser c O-Acetyl-L-serine + tsul c Thiosulfate + trdrd c Reduced thioredoxin <-> ac c Acetate + trdox c Oxidized thioredoxin + cys L c L-Cysteine + so3 c Sulfite  (cytosol)
   Genes: WP_014621180 or WP_011225850

118. ac c+atp c+h c→ppi c+acadl c
   ac c Acetate + h c H+ + atp c ATP C10H12N5O13P3 -> ppi c Diphosphate + acadl_c_Acetyl adenylate  (cytosol)
   Genes: WP_011681022

119. h2o c+ppi c→h c+2.0pi c, EC 3.6.1.1
   ppi c Diphosphate + h2o c H2O H2O -> 2 pi c Phosphate + h c H+  (cytosol)
   Genes: WP_011680773

120. 2.0h c+malACP c+nadph c+arachACP c→ACP c+co2 c+h2o c+nadp c+beheneACP c
   arachACP c Eicosanoyl-ACP (n-C20:0) + 2 h c H+ + nadph c Nicotinamide adenine dinucleotide phosphate - reduced + malACP c Malonyl-[acyl-carrier protein] -> co2 c CO2 CO2 + ACP c Acyl carrier protein + nadp c Nicotinamide adenine dinucleotide phosphate + beheneACP c Dosa-11-enoyl-ACP (n-C20:1) + h2o c H2O H2O  (cytosol)

121. nadp c+3hpaACP c⇌h c+nadph c+3oxhdACP c
   3hpaACP c R-3-hydroxypalmitoyl-acyl-carrierprotein- + nadp c Nicotinamide adenine dinucleotide phosphate <-> h c H+ + nadph c Nicotinamide adenine dinucleotide phosphate - reduced + 3oxhdACP c 3-oxohexadecanoyl-acp  (cytosol)
   Genes: WP_002949780

122. 4.0fe2 c+4.0h c+o2 c→4.0fe3 c+2.0h2o c, EC 1.16.3.1
   4 h c H+ + 4 fe2 c Fe2+ mitochondria + o2 c O2 O2 -> 4 fe3 c Iron (Fe3+) + 2 h2o c H2O H2O  (cytosol)
   Genes: WP_014621418

123. 2.0h c+malACP c+myrsACP c+nadph c→3hpalmACP c+ACP c+co2 c+nadp c
   2 h c H+ + nadph c Nicotinamide adenine dinucleotide phosphate - reduced + malACP c Malonyl-[acyl-carrier protein] + myrsACP c Myristoyl-ACP (n-C14:0ACP) -> co2 c CO2 CO2 + 3hpalmACP c R-3-hydroxypalmitoyl-[acyl-carrier protein] + ACP c Acyl carrier protein + nadp c Nicotinamide adenine dinucleotide phosphate  (cytosol)

124. h c+nadph c+15m3ohdACP c⇌nadp c+15m3hdACP c
   h c H+ + nadph c Nicotinamide adenine dinucleotide phosphate - reduced + 15m3ohdACP c 15-methyl-3-oxo-hexa-decanoyl-ACP <-> nadp c Nicotinamide adenine dinucleotide phosphate + 15m3hdACP c 15-methyl-3-hydroxy-hexa-decanoyl-ACP  (cytosol)
   Genes: WP_002949780

125. 15m3hdACP c→h2o c+15methexeACP c
   15m3hdACP c 15-methyl-3-hydroxy-hexa-decanoyl-ACP -> 15methexeACP c 15-methyl-trans-hexa-dec-2-enoyl-ACP + h2o c H2O H2O  (cytosol)
   Genes: WP_002885470

126. h c+nadph c+10m3ouACP c⇌nadp c+10m3uACP c
   h c H+ + nadph c Nicotinamide adenine dinucleotide phosphate - reduced + 10m3ouACP c 10-methyl-3-oxo-undecanoyl-ACP <-> nadp c Nicotinamide adenine dinucleotide phosphate + 10m3uACP c 10-methyl-3-hydroxy-undecanoyl-ACP  (cytosol)
   Genes: WP_002949780

127. 10m3uACP c⇌h2o c+10mtu2eACP c
   10m3uACP c 10-methyl-3-hydroxy-undecanoyl-ACP <-> h2o c H2O H2O + 10mtu2eACP c 10-methyl-trans-undec-2-enoyl-ACP  (cytosol)
   Genes: WP_002885470

128. dttp c+nad c⇌dtdp c+nadp c
   nad c Nicotinamide adenine dinucleotide + dttp c DTTP C10H13N2O14P3 <-> dtdp c DTDP C10H13N2O11P2 + nadp c Nicotinamide adenine dinucleotide phosphate  (cytosol)
   Genes: WP_041829076

129. atp c+dtdp c⇌adp c+dttp c, EC 2.7.4.6
   dtdp c DTDP C10H13N2O11P2 + atp c ATP C10H12N5O13P3 <-> adp c ADP C10H12N5O10P2 + dttp c DTTP C10H13N2O14P3  (cytosol)
   Genes: WP_002947909

130. dttp c+uri c→dtdp c+ump c
   uri c Uridine + dttp c DTTP C10H13N2O14P3 -> dtdp c DTDP C10H13N2O11P2 + ump c UMP C9H11N2O9P  (cytosol)
   Genes: WP_002946476

131. atp c+dtmp c⇌adp c+dtdp c, EC 2.7.4.9, 2.7.4.12, 2.7.4.13
   dtmp c DTMP C10H13N2O8P + atp c ATP C10H12N5O13P3 <-> adp c ADP C10H12N5O10P2 + dtdp c DTDP C10H13N2O11P2  (cytosol)
   Genes: WP_002946312

132. cytd c+dttp c⇌cmp c+dtdp c
   cytd c Cytidine + dttp c DTTP C10H13N2O14P3 <-> cmp c CMP C9H12N3O8P + dtdp c DTDP C10H13N2O11P2  (cytosol)
   Genes: WP_002946476

133. cmp c+h2o c→cytd c+pi c, EC 3.1.3.5, 3.1.3.91
   cmp c CMP C9H12N3O8P + h2o c H2O H2O -> pi c Phosphate + cytd c Cytidine  (cytosol)
   Genes: WP_082321149

134. cytd c+itp c→cmp c+h c+idp c, EC 2.7.1.48
   cytd c Cytidine + itp c ITP C10H11N4O14P3 -> h c H+ + idp c IDP C10H11N4O11P2 + cmp c CMP C9H12N3O8P  (cytosol)
   Genes: WP_002946476

135. atp c+cmp c⇌adp c+cdp c, EC 2.7.4.25, 2.7.4.14
   cmp c CMP C9H12N3O8P + atp c ATP C10H12N5O13P3 <-> adp c ADP C10H12N5O10P2 + cdp c CDP C9H12N3O11P2  (cytosol)
   Genes: WP_014621653

136. cdp c+trdrd c→dcdp c+h2o c+trdox c, EC 1.17.4.1
   cdp c CDP C9H12N3O11P2 + trdrd c Reduced thioredoxin -> dcdp c DCDP C9H12N3O10P2 + trdox c Oxidized thioredoxin + h2o c H2O H2O  (cytosol)

137. atp c+dcmp c⇌adp c+dcdp c, EC 2.7.4.25, 2.7.4.14, 2.7.4.13
   dcmp c DCMP C9H12N3O7P + atp c ATP C10H12N5O13P3 <-> adp c ADP C10H12N5O10P2 + dcdp c DCDP C9H12N3O10P2  (cytosol)
   Genes: WP_014621653

138. atp c+dcdp c⇌adp c+dctp c, EC 2.7.4.6
   dcdp c DCDP C9H12N3O10P2 + atp c ATP C10H12N5O13P3 <-> adp c ADP C10H12N5O10P2 + dctp c DCTP C9H12N3O13P3  (cytosol)
   Genes: WP_002947909

139. cytd c+dctp c→cmp c+dcdp c
   cytd c Cytidine + dctp c DCTP C9H12N3O13P3 -> dcdp c DCDP C9H12N3O10P2 + cmp c CMP C9H12N3O8P  (cytosol)
   Genes: WP_002946476

140. cytd c+dgtp c⇌cmp c+dgdp c
   cytd c Cytidine + dgtp c DGTP C10H12N5O13P3 <-> cmp c CMP C9H12N3O8P + dgdp c DGDP C10H12N5O10P2  (cytosol)
   Genes: WP_002946476

141. glyc3p c+0.01cdpdag LLA c⇌cmp c+h c+0.01pgp LLA c
   glyc3p c Glycerol 3-phosphate + 0.01 cdpdag LLA c CDPdiacylglycerol lactis specific <-> h c H+ + cmp c CMP C9H12N3O8P + 0.01 pgp LLA c Phosphatidylglycerophosphate lactis specific  (cytosol)
   Genes: WP_002947777

142. h c+malACP c→acACP c+co2 c, EC 4.1.1.87
   h c H+ + malACP c Malonyl-[acyl-carrier protein] -> co2 c CO2 CO2 + acACP c Acetyl-ACP  (cytosol)
   Genes: WP_011680782

143. 2.0h c+2.0o2s c⇌h2o2 c+o2 c, EC 1.15.1.1
   2 h c H+ + 2 o2s c Superoxide anion -> h2o2 c Hydrogen peroxide + o2 c O2 O2  (cytosol)
   Genes: WP_011680996 Closed in the default model.

144. h c+h2o2 c+nadh c→2.0h2o c+nad c, EC 1.11.1.1
   h2o2 c Hydrogen peroxide + h c H+ + nadh c Nicotinamide adenine dinucleotide - reduced -> nad c Nicotinamide adenine dinucleotide + 2 h2o c H2O H2O  (cytosol)
   Genes: WP_011681305

145. h2o c+nad c+htdol L c→2.0h c+his L c+nadh c
   nad c Nicotinamide adenine dinucleotide + htdol L c L-Histidinal + h2o c H2O H2O -> 2 h c H+ + nadh c Nicotinamide adenine dinucleotide - reduced + his L c L-Histidine  (cytosol)
   Genes: WP_014621712

146. h c+malACP c+ocACP c→3odecACP c+ACP c+co2 c, EC 2.3.1.86
   ocACP c Octanoyl-ACP (n-C8:0ACP) + h c H+ + malACP c Malonyl-[acyl-carrier protein] -> co2 c CO2 CO2 + ACP c Acyl carrier protein + 3odecACP c 3-Oxodecanoyl-[acyl-carrier protein]  (cytosol)

147. 3odecACP c+h c+nadph c⇌3hdecACP c+nadp c, EC 1.1.1.100, 2.3.1.86, 2.3.1.85
   h c H+ + nadph c Nicotinamide adenine dinucleotide phosphate - reduced + 3odecACP c 3-Oxodecanoyl-[acyl-carrier protein] <-> nadp c Nicotinamide adenine dinucleotide phosphate + 3hdecACP c (R)-3-Hydroxydecanoyl-[acyl-carrier protein]  (cytosol)
   Genes: WP_002949780

148. 3hdecACP c→h2o c+tdec2eACP c, EC 2.3.1.86, 2.3.1.85, 4.2.1.59, 4.2.1.58, 4.2.1.60, 4.2.1.61
   3hdecACP c (R)-3-Hydroxydecanoyl-[acyl-carrier protein] -> tdec2eACP c Trans-Dec-2-enoyl-[acyl-carrier protein] + h2o c H2O H2O  (cytosol)
   Genes: WP_002885470